iCyp752 (Fxe/biomodels): Glycerophospholipid metabolism
Organism: an organism or community that the file does not name
5 reactions and 4 genes.
The model file names no subsystems; reactions are grouped by the subsystem or pathway that their identifiers have in BiGG, VMH, KEGG or MetaCyc, so a group may be only a fragment of its pathway.

reaction | equation | compartment | EC | gene rule | PMID
rxn02450: L-2-Lysophosphatidylethanolamine aldehydohydrolase | H2O + L-1-Lysophosphatidylethanolamine <=> Carboxylic acid + Glycerophosphoethanolamine | cytosol | 3.1.1.5 | PCC8801_3417 | -
rxn01983: 1-Acyl-sn-glycero-3-phosphocholine acylhydrolase | H2O + 2-Lysolecithin <=> H+ + Carboxylic acid + Glycerophosphocholine | cytosol | 3.1.1.5 | PCC8801_3417 | -
rxn00758: sn-Glycero-3-phosphocholine glycerophosphohydrolase | H2O + Glycerophosphocholine => Glycerol-3-phosphate + Choline | cytosol | 3.1.4.46 | PCC8801_1072 or PCC8801_4199 | -
rxn00612: sn-Glycerol-3-phosphate:NADP+ 2-oxidoreductase | NADP + Glycerol-3-phosphate <=> H+ + NADPH + Glycerone-phosphate | cytosol | 1.1.1.94 | PCC8801_4137 | -
rxn01073: sn-Glycero-3-phosphoethanolamine glycerophosphohydrolase | H2O + Glycerophosphoethanolamine => Glycerol-3-phosphate + Aminoethanol | cytosol | 3.1.4.46 | PCC8801_1072 or PCC8801_4199 | -